Carbohydrate metabolism: Glyoxylate and dicarboxylate metabolism in an organism or community that the file does not name
Subsystem of iRJ1321_auto (pwendering/respiration_modelling), a genome-scale metabolic model of an organism or community that the file does not name. It holds 16 reactions and 34 genes.

reaction | equation | compartment | EC | gene rule | PMID
acetoacetyl-CoA reductase | H+ + Reduced nicotinamide adenine dinucleotide phosphate + beta-ketovaleryl-coa <-> NADP+ + (R)-3-hydroxyvaleryl-CoA | cytoplasm | 1.1.1.36 | (Naga_100044g17) or (Naga_100004g168) or (Naga_100005g68) or (Naga_101811g1) or (Naga_102303g1) or (Naga_102381g1) or (Naga_102909g1) or (Naga_103117g1) | -
acetoacetyl-CoA reductase | H+ + Reduced nicotinamide adenine dinucleotide phosphate + beta-ketovaleryl-coa <-> NADP+ + (R)-3-hydroxyvaleryl-CoA | chloroplast | 1.1.1.36 | (Naga_100044g17) or (Naga_100004g168) or (Naga_100005g68) or (Naga_101811g1) or (Naga_102303g1) or (Naga_102381g1) or (Naga_102909g1) or (Naga_103117g1) | -
Arylformamidase | H2O + N-Formyl-L-kynurenine -> 3 H+ + Formate + L-Kynurenine | cytoplasm | 3.5.1.9 | (Naga_100114g17) or (Naga_100044g12) | -
glycolate dehydrogenase | NAD+ + Glycolate -> H+ + Glyoxalate + Reduced nicotinamide adenine dinucleotide | mitochondrion | 1.1.99.14 | Naga_100082g16 | -
2-hydroxy-3-oxopropionate reductase | H+ + Reduced nicotinamide adenine dinucleotide + 2-Hydroxy-3-oxopropanoate <-> NAD+ + D-Glycerate | mitochondrion | 1.1.1.60 | (Naga_100039g13) or (Naga_100643g2) or (Naga_100721g4) or (Naga_100036g47) | -
D-Ribulose 1,5-bisphosphate oxygenase | Oxygen + D-Ribulose 1,5-bisphosphate -> 2 H+ + D-Glycerate 3-phosphate + 2-Phosphoglycolate | chloroplast | 4.1.1.39 | (Naga_1Chloroplast16) or (Naga_1Chloroplast92) | -
phosphoglycolate phosphatase | H2O + 2-Phosphoglycolate -> Orthophosphate + Glycolate | chloroplast | 3.1.3.18 | (Naga_101026g1) or (Naga_100401g1) or (Naga_100202g8) or (Naga_100038g11) or (Naga_100006g87) or (Naga_100017g58) or (Naga_100022g30) or (Naga_100013g7) | -
acetoacetyl-coa reductase | H+ + Reduced nicotinamide adenine dinucleotide phosphate + Acetoacetyl coenzyme A -> NADP+ + (3R)-3-Hydroxybutanoyl-CoA | cytoplasm | 1.1.1.36 | (Naga_100044g17) or (Naga_100004g168) or (Naga_100005g68) or (Naga_101811g1) or (Naga_102303g1) or (Naga_102381g1) or (Naga_102909g1) or (Naga_103117g1) | -
3-hydroxybutyryl-coa dehydratase | (3R)-3-Hydroxybutanoyl-CoA -> H2O + Crotonyl-CoA | cytoplasm | 4.2.1.55 | Naga_100006g36 | -
acetoacetyl-coa reductase | H+ + Reduced nicotinamide adenine dinucleotide phosphate + Acetoacetyl coenzyme A -> NADP+ + (3R)-3-Hydroxybutanoyl-CoA | chloroplast | 1.1.1.36 | (Naga_100044g17) or (Naga_100004g168) or (Naga_100005g68) or (Naga_101811g1) or (Naga_102303g1) or (Naga_102381g1) or (Naga_102909g1) or (Naga_103117g1) | -
phosphoglycolate phosphatase | H2O + 2-Phosphoglycolate -> Orthophosphate + Glycolate | cytoplasm | 3.1.3.18 | (Naga_101026g1) or (Naga_100401g1) or (Naga_100202g8) or (Naga_100038g11) or (Naga_100006g87) or (Naga_100017g58) or (Naga_100022g30) or (Naga_100013g7) | -
glycolate:oxygen 2-oxidoreductase | Oxygen + Glycolate -> Glyoxalate + Hydrogen peroxide | cytoplasm | 1.1.3.15 | (Naga_100003g174) or (Naga_100082g16) | -
glyoxylate reductase (nadp+) | H+ + Glyoxalate + Reduced nicotinamide adenine dinucleotide phosphate -> NADP+ + Glycolate | cytoplasm | 1.1.1.79 | (Naga_100039g13) or (Naga_100643g2) | -
isocitrate lyase | Isocitrate -> Glyoxalate + Succinate | mitochondrion | 4.1.3.1 | Naga_100025g12 | -
2-oxoglutarate dehydrogenase E1 component | 2-Oxoglutarate + H+ + Lipoamide -> CO2 + S-Succinyldihydrolipoamide | mitochondrion | 1.2.4.2 | Naga_101020g1 and Naga_101202g2 and Naga_100117g8 | -
2-oxoglutarate dehydrogenase E2 component | CoA + S-Succinyldihydrolipoamide -> Succinyl coenzyme A + Dihydrolipoamide | mitochondrion | 2.3.1.61 | (Naga_100594g3) or (Naga_100165g9) or (Naga_101270g1) | -

Genes: Naga_100039g13, Naga_100643g2, Naga_100721g4, Naga_100036g47, Naga_100044g17, Naga_100004g168, Naga_100005g68, Naga_101811g1, Naga_102303g1, Naga_102381g1, Naga_102909g1, Naga_103117g1, Naga_100114g17, Naga_100044g12, Naga_100003g174, Naga_100082g16, Naga_100006g36, Naga_1Chloroplast16, Naga_1Chloroplast92, Naga_101026g1, Naga_100401g1, Naga_100202g8, Naga_100038g11, Naga_100006g87, Naga_100017g58, Naga_100022g30, Naga_100013g7, Naga_100025g12, Naga_101020g1, Naga_101202g2, Naga_100117g8, Naga_100594g3, Naga_100165g9, Naga_101270g1